Phosphatidylcholine Biosynthesis PC(20:3(5Z,8Z,11Z)/22:5(4Z,7Z,10Z,13Z,16Z)) (SMP0087082, PW088101)

Organism: Rattus norvegicus
Category: Metabolite Pathway / Metabolic
Propagated by homology from PW015545

Description:
Phosphatidylcholines (PC) are a class of phospholipids that incorporate a phosphocholine headgroup into a diacylglycerol backbone. They are the most abundant phospholipid in eukaryotic cell membranes and has both structural and signalling roles. In eukaryotes, there exist two phosphatidylcholine biosynthesis pathways: the Kennedy pathway and the methylation pathway. The Kennedy pathway begins with the direct phosphorylation of free choline into phosphocholine followed by conversion into CDP-choline and subsequently phosphatidylcholine. It is the major synthesis route in animals. The methylation pathway involves the 3 successive methylations of phosphatidylethanolamine to form phosphatidylcholine. The first reaction of the Kennedy pathway involves the cytosol-localized enzyme choline/ethanolamine kinase catalyzing the conversion of choline into phosphocholine. Second, choline-phosphate cytidylyltransferase, localized to the endoplasmic reticulum membrane, catalyzes the conversion of phosphocholine to CDP-choline. Last, choline/ethanolaminephosphotransferase catalyzes phosphatidylcholine biosynthesis from CDP-choline. It requires either magnesium or manganese ions as cofactors. A parallel Kennedy pathway forms phosphatidylethanolamine from ethanolamine - the only difference being a different enzyme, ethanolamine-phosphate cytidylyltransferase, catalyzing the second step. Phosphatidylethanolamine is also synthesized from phosphatidylserine in the mitochondrial membrane by phosphatidylserine decarboxylase. Phosphatidylethanolamine funnels into the methylation pathway in which phosphatidylethanolamine N-methyltransferase (PEMT) then catalyzes three sequential N-methylation steps to convert phosphatidylethanolamine to phosphatidylcholine. PEMT uses S-adenosyl-L-methionine as a methyl donor.

Steps:
1. Ethanolamine + Adenosine triphosphate => Adenosine diphosphate + Hydrogen Ion + O-Phosphoethanolamine; catalyst: Choline/ethanolamine kinase (Chka); EC 2.7.1.82
2. Cytidine triphosphate + O-Phosphoethanolamine => CDP-Ethanolamine + Pyrophosphate; catalyst: Ethanolamine-phosphate cytidylyltransferase (Pcyt2); EC 2.7.7.14
3. CDP-Ethanolamine + DG(20:3(5Z,8Z,11Z)/22:5(4Z,7Z,10Z,13Z,16Z)/0:0) => Cytidine monophosphate + PE(20:3(5Z,8Z,11Z)/22:5(4Z,7Z,10Z,13Z,16Z)); catalyst: Cholinephosphotransferase 1 (Chpt1)
4. Transport: PE(20:3(5Z,8Z,11Z)/22:5(4Z,7Z,10Z,13Z,16Z)) [Endoplasmic Reticulum Membrane] => PE(20:3(5Z,8Z,11Z)/22:5(4Z,7Z,10Z,13Z,16Z)) [Mitochondrial membrane]
5. Transport: PE(20:3(5Z,8Z,11Z)/22:5(4Z,7Z,10Z,13Z,16Z)) [Mitochondrial Inner Membrane] => PE(20:3(5Z,8Z,11Z)/22:5(4Z,7Z,10Z,13Z,16Z)) [Mitochondrial membrane]
6. PE(20:3(5Z,8Z,11Z)/22:5(4Z,7Z,10Z,13Z,16Z)) + S-Adenosylmethionine => S-Adenosylhomocysteine + PE-NMe(20:3(5Z,8Z,11Z)/22:5(4Z,7Z,10Z,13Z,16Z)); catalyst: Phosphatidylethanolamine N-methyltransferase (Pemt)
7. PE-NMe(20:3(5Z,8Z,11Z)/22:5(4Z,7Z,10Z,13Z,16Z)) + S-Adenosylmethionine => S-Adenosylhomocysteine + PE-NMe2(20:3(5Z,8Z,11Z)/22:5(4Z,7Z,10Z,13Z,16Z)); catalyst: Phosphatidylethanolamine N-methyltransferase (Pemt); EC 2.1.1.71
8. S-Adenosylmethionine + PE-NMe2(20:3(5Z,8Z,11Z)/22:5(4Z,7Z,10Z,13Z,16Z)) => PC(20:3(5Z,8Z,11Z)/22:5(4Z,7Z,10Z,13Z,16Z)) + S-Adenosylhomocysteine; catalyst: Phosphatidylethanolamine N-methyltransferase (Pemt); EC 2.1.1.71
9. Transport: PC(20:3(5Z,8Z,11Z)/22:5(4Z,7Z,10Z,13Z,16Z)) [Endoplasmic Reticulum Membrane] => PC(20:3(5Z,8Z,11Z)/22:5(4Z,7Z,10Z,13Z,16Z)) [Mitochondrial membrane]
10. Choline + Adenosine triphosphate => Adenosine diphosphate + Phosphorylcholine; catalyst: Choline/ethanolamine kinase (Chka)
11. Cytidine triphosphate + Phosphorylcholine => CDP-Choline + Pyrophosphate; catalyst: Choline-phosphate cytidylyltransferase (Pcyt1a); EC 2.7.7.15
12. CDP-Choline + DG(20:3(5Z,8Z,11Z)/22:5(4Z,7Z,10Z,13Z,16Z)/0:0) => Cytidine monophosphate + PC(20:3(5Z,8Z,11Z)/22:5(4Z,7Z,10Z,13Z,16Z)) + Hydrogen Ion; catalyst: Cholinephosphotransferase 1 (Chpt1)
13. PS(20:3(5Z,8Z,11Z)/22:5(4Z,7Z,10Z,13Z,16Z)) => PE(20:3(5Z,8Z,11Z)/22:5(4Z,7Z,10Z,13Z,16Z)) + Carbon dioxide; catalyst: Phosphatidylserine decarboxylase proenzyme, mitochondrial (Pisd)

Proteins:
Phosphatidylethanolamine N-methyltransferase (Pemt, Q08388); Phosphatidylserine decarboxylase proenzyme, mitochondrial (Pisd, D3ZAW2); Choline-phosphate cytidylyltransferase A (Pcyt1a, P19836); Ethanolamine-phosphate cytidylyltransferase (Pcyt2, O88637); Choline kinase alpha (Chka, Q01134); Cholinephosphotransferase 1 (Chpt1, Q66H21)

Metabolites:
Adenosine diphosphate; Adenosine triphosphate; CDP-Choline; CDP-Ethanolamine; Carbon dioxide; Choline; Cytidine monophosphate; Cytidine triphosphate; DG(20:3(5Z,8Z,11Z)/22:5(4Z,7Z,10Z,13Z,16Z)/0:0); Ethanolamine; Hydrogen Ion; O-Phosphoethanolamine; PC(20:3(5Z,8Z,11Z)/22:5(4Z,7Z,10Z,13Z,16Z)); PE(20:3(5Z,8Z,11Z)/22:5(4Z,7Z,10Z,13Z,16Z)); PE-NMe(20:3(5Z,8Z,11Z)/22:5(4Z,7Z,10Z,13Z,16Z)); PE-NMe2(20:3(5Z,8Z,11Z)/22:5(4Z,7Z,10Z,13Z,16Z)); PS(20:3(5Z,8Z,11Z)/22:5(4Z,7Z,10Z,13Z,16Z)); Phosphorylcholine; Pyrophosphate; S-Adenosylhomocysteine; S-Adenosylmethionine

References:
PMID 10493918, PMID 15489334, PMID 22673903, PMID 2166941, PMID 8381041